Model Exported from COBRA Toolbox (emilpaulitz/PCM): Phylloquinone biosynthesis
Organism: an organism or community that the file does not name
13 reactions and 2 genes.

1. phylloquinone:oxidized-dithiothreitol oxidoreductase (R03511), EC 1.17.4.4
   Dithiothreitol + Vitamin K1 epoxide + 0.447034 prot_standard → H2O, water + Oxidized dithiothreitol + Phylloquinone  (chloroplast)

2. 1,4-dihydroxy-2-naphthoyl-CoA hydrolase (R07262), EC 3.1.2.28
   H2O, water + 1,4-Dihydroxy-2-naphthoyl-CoA + 0.447034 prot_standard → 4 H+, proton + 1,4-Dihydroxy-2-naphthoate + CoA  (chloroplast)

3. O-succinylbenzoate:CoA ligase (AMP-forming) (R04030), EC 6.2.1.26
   Adenosine 5-triphosphate + 3 H+, proton + 2-Succinylbenzoate + CoA + 6.56457 prot_Q8VYJ1 → Adenosine 5-monophosphate + Diphosphate, Pyrophosphate + 2-Succinylbenzoyl-CoA  (chloroplast)
   Genes: At1g30520
   Note: Imported from aragem model, gpr from Uniprot

4. 4-(2-carboxyphenyl)-4-oxobutanoyl-CoA dehydratase (cyclizing) (R07263), EC 4.1.3.36
   2-Succinylbenzoyl-CoA + 0.447034 prot_standard → H2O, water + 1,4-Dihydroxy-2-naphthoyl-CoA  (chloroplast)
   Note: Evidence and GPR from Uniprot or BRENDA

5. (reversible) (R12254_REV)
   2 H2O, water + 2 2-Carboxy-1,4-naphthoquinone + 0.447034 prot_standard → O2, oxygen + 2 1,4-Dihydroxy-2-naphthoate  (chloroplast)
   Note: Modified to account for stoichiometry; Mechanism unknown

6. peptidyl-glutamate 4-carboxylase (2-methyl-3-phytyl-1,4-naphthoquinone-epoxidizing) (R05144), EC 4.1.1.90
   O2, oxygen + Phylloquinol + Gla protein precursor + CO2, carbon dioxide + 0.447034 prot_standard → H2O, water + Vitamin K1 epoxide + Gla protein  (chloroplast)

7. recycling of Gla protein precursor; mechanism unknown; required for phylloquinone biosynthesis (glaProt_h)
   Gla protein + 0.447034 prot_standard → Gla protein precursor + CO2, carbon dioxide  (chloroplast)

8. R12254
   O2, oxygen + 2 1,4-Dihydroxy-2-naphthoate + 0.447034 prot_standard → 2 H2O, water + 2 2-Carboxy-1,4-naphthoquinone  (chloroplast)
   Note: Modified to account for stoichiometry; Mechanism unknown

9. 1,4-dihydroxy-2-naphthoyl-CoA hydrolase (reversible) (R07262_REV), EC 3.1.2.28
   4 H+, proton + 1,4-Dihydroxy-2-naphthoate + CoA + 0.447034 prot_standard → H2O, water + 1,4-Dihydroxy-2-naphthoyl-CoA  (chloroplast)

10. 2-succinyl-5-enolpyruvyl-6-hydroxy-3-cyclohexene-1-carboxylate synthase (R08165), EC 2.2.1.9
   alpha-Ketoglutarate, 2-Oxoglutarate + 2 H+, proton + Isochorismate + 1056.57 prot_Q15KI9 → 2-Succinyl-5-enolpyruvyl-6-hydroxy-3-cyclohexene-1-carboxylate + CO2, carbon dioxide  (chloroplast)
   Genes: At1g68890/At1g68900
   Note: Imported from aragem model, gpr from Uniprot

11. 2-succinyl-6-hydroxy-2,4-cyclohexadiene-1-carboxylate synthase (R08166), EC 4.2.99.20
   2-Succinyl-5-enolpyruvyl-6-hydroxy-3-cyclohexene-1-carboxylate + 0.316337 prot_Q15KI9 → Pyruvate + H+, proton + (1R,6R)-6-Hydroxy-2-succinylcyclohexa-2,4-diene-1-carboxylate  (chloroplast)
   Genes: At1g68890/At1g68900
   Note: Imported from aragem model, gpr from Uniprot

12. dithiothreitol reductase; mechanism unknown; required forphylloquinone biosynthesis (red_dThThr_h)
   NADPH + H+, proton + Oxidized dithiothreitol + 0.447034 prot_standard → NADP+ + Dithiothreitol  (chloroplast)

13. (1R,6R)-6-hydroxy-2-succinylcyclohexa-2,4-diene-1-carboxylate hydrolyase (2-succinylbenzoate-forming) (R04031), EC 4.2.1.113
   (1R,6R)-6-Hydroxy-2-succinylcyclohexa-2,4-diene-1-carboxylate + 0.433019 prot_Q15KI9 → H2O, water + 2-Succinylbenzoate  (chloroplast)
   Genes: At1g68890/At1g68900
   Note: Imported from aragem model, gpr from Uniprot

Genes: At1g30520, At1g68890/At1g68900